Path2Models BMID000000142113: Xylene degradation
Organism: Campylobacter jejuni subsp. jejuni (strain IA3902)
1 reaction and 2 genes.
The model assigns no subsystems; reactions are grouped by the KEGG pathway of their KEGG reaction, so a group may be only a fragment of its pathway. Arrows are two-way because the pipeline did not curate directions.

1. 2-Hydroxy-5-methyl-cis,cis-muconate 2-Oxo-5-methyl-cis-muconate isomerase (MNXR30526_i), EC 5.3.2.-
   2-Hydroxy-5-methyl-cis,cis-muconate <=> 5-methyl-2-oxo-3-hexene-1,6-dioate  (intracellular)
   Genes: CJSA_0247 or CJSA_1194